De Novo Triacylglycerol Biosynthesis TG(10:0/i-20:0/a-17:0) (SMP0032308, PW033207)

Organism: Homo sapiens
Category: Metabolite Pathway / Metabolic

Summary:
A triglyceride (TG, triacylglycerol, TAG, or triacylglyceride) is an ester derived from glycerol and three fatty acids. Triglycerides are the main constituents of body fat in humans and other animals, as well as vegetable fat. They are also present in the blood to enable the bidirectional transference of adipose fat and blood glucose from the liver, and are a major component of human skin oils. (Wikipedia) De novo biosynthesis of triglycerides is also known as the phosphatidic acid pathway, and it is mainly associated with the liver and adipose tissue. All membrane-localized enzymes are coloured dark green in the image. First, dihydroxyacetone phosphate (or glycerone phosphate) from glycolysis is used by the cytosolic enzyme glycerol-3-phosphate dehydrogenase [NAD(+)] to synthesize sn-glycerol 3-phosphate. Second, the mitochondrial outer membrane enzyme glycerol-3-phosphate acyltransferase esterifies an acyl-group to the sn-1 position of sn-glycerol 3-phosphate to form 1-acyl-sn-glycerol 3-phosphate (lysophosphatidic acid or LPA). The next three steps are localized to the endoplasmic reticulum membrane. The enzyme 1-acyl-sn-glycerol-3-phosphate acyltransferase converts LPA into phosphatidic acid (1,2-diacyl-sn-glycerol 3-phosphate) by esterifying an acyl-group to the sn-2 position of the glycerol backbone. Next, magnesium-dependent phosphatidate phosphatase catalyzes the conversion of phosphatidic acid into diacylglycerol. Last, the enzyme diacylglycerol O-acyltransferase synthesizes triacylglycerol from diacylglycerol and a fatty acyl-CoA.

Steps:
1. NADH + Dihydroxyacetone phosphate + Hydrogen Ion => NAD + Glycerol 3-phosphate; catalyst: Glycerol-3-phosphate dehydrogenase [NAD(+)], cytoplasmic (GPD1)
2. Decanoyl-CoA + Glycerol 3-phosphate => Coenzyme A + LPA(10:0/0:0); catalyst: Glycerol-3-phosphate acyltransferase 1, mitochondrial (GPAM)
3. LPA(10:0/0:0) + Isoeicosanoyl-CoA => Coenzyme A + PA(10:0/i-20:0); catalyst: 1-acyl-sn-glycerol-3-phosphate acyltransferase alpha (AGPAT1)
4. PA(10:0/i-20:0) + Water => Phosphate + DG(10:0/i-20:0/0:0); catalyst: Phosphatidate phosphatase LPIN1 (LPIN1)
5. Anteisoheptadecanoyl-CoA + DG(10:0/i-20:0/0:0) => Coenzyme A + TG(10:0/i-20:0/a-17:0); catalyst: Diacylglycerol O-acyltransferase 1 (DGAT1)

Linked pathways:
Glycolysis via Dihydroxyacetone phosphate

Proteins:
Glycerol-3-phosphate acyltransferase 1, mitochondrial (GPAM, Q9HCL2); Glycerol-3-phosphate dehydrogenase [NAD(+)], cytoplasmic (GPD1, P21695); 1-acyl-sn-glycerol-3-phosphate acyltransferase alpha (AGPAT1, Q99943); Diacylglycerol O-acyltransferase 1 (DGAT1, O75907); Phosphatidate phosphatase LPIN1 (LPIN1, Q14693)

Metabolites:
Anteisoheptadecanoyl-CoA; Coenzyme A; DG(10:0/i-20:0/0:0); Decanoyl-CoA; Dihydroxyacetone phosphate; Glycerol 3-phosphate; Hydrogen Ion; Isoeicosanoyl-CoA; LPA(10:0/0:0); NAD; NADH; PA(10:0/i-20:0); Phosphate; TG(10:0/i-20:0/a-17:0); Water

References:
PMID 18238778, PMID 21873652, PMID 16214399, PMID 8944226, PMID 24549054, PMID 7772607, PMID 14702039, PMID 17974005